Phylloquinone biosynthesis in an organism or community that the file does not name
Subsystem of Model Exported from COBRA Toolbox (emilpaulitz/PCM), a genome-scale metabolic model of an organism or community that the file does not name. It holds 13 reactions and 2 genes.

1. phylloquinone:oxidized-dithiothreitol oxidoreductase (R03511), EC 1.17.4.4
   Dithiothreitol + Vitamin K1 epoxide + 0.44804 prot_standard => H2O, water + Oxidized dithiothreitol + Phylloquinone  (chloroplast)

2. 1,4-dihydroxy-2-naphthoyl-CoA hydrolase (R07262), EC 3.1.2.28
   H2O, water + 1,4-Dihydroxy-2-naphthoyl-CoA + 0.44804 prot_standard => 4 H+, proton + 1,4-Dihydroxy-2-naphthoate + CoA  (chloroplast)

3. O-succinylbenzoate:CoA ligase (AMP-forming) (R04030), EC 6.2.1.26
   Adenosine 5-triphosphate + 3 H+, proton + 2-Succinylbenzoate + CoA + 6.56457 prot_Q8VYJ1 => Adenosine 5-monophosphate + Diphosphate, Pyrophosphate + 2-Succinylbenzoyl-CoA  (chloroplast)
   Genes: At1g30520
   Note: Imported from aragem model, gpr from Uniprot

4. 4-(2-carboxyphenyl)-4-oxobutanoyl-CoA dehydratase (cyclizing) (R07263), EC 4.1.3.36
   2-Succinylbenzoyl-CoA + 0.44804 prot_standard => H2O, water + 1,4-Dihydroxy-2-naphthoyl-CoA  (chloroplast)
   Note: Evidence and GPR from Uniprot or BRENDA

5. (reversible) (R12254_REV)
   2 H2O, water + 2 2-Carboxy-1,4-naphthoquinone + 0.44804 prot_standard => O2, oxygen + 2 1,4-Dihydroxy-2-naphthoate  (chloroplast)
   Note: Modified to account for stoichiometry; Mechanism unknown

6. peptidyl-glutamate 4-carboxylase (2-methyl-3-phytyl-1,4-naphthoquinone-epoxidizing) (R05144), EC 4.1.1.90
   O2, oxygen + Phylloquinol + Gla protein precursor + CO2, carbon dioxide + 0.44804 prot_standard => H2O, water + Vitamin K1 epoxide + Gla protein  (chloroplast)

7. recycling of Gla protein precursor; mechanism unknown; required for phylloquinone biosynthesis (glaProt_h)
   Gla protein + 0.44804 prot_standard => Gla protein precursor + CO2, carbon dioxide  (chloroplast)

8. R12254
   O2, oxygen + 2 1,4-Dihydroxy-2-naphthoate + 0.44804 prot_standard => 2 H2O, water + 2 2-Carboxy-1,4-naphthoquinone  (chloroplast)
   Note: Modified to account for stoichiometry; Mechanism unknown

9. 1,4-dihydroxy-2-naphthoyl-CoA hydrolase (reversible) (R07262_REV), EC 3.1.2.28
   4 H+, proton + 1,4-Dihydroxy-2-naphthoate + CoA + 0.44804 prot_standard => H2O, water + 1,4-Dihydroxy-2-naphthoyl-CoA  (chloroplast)

10. 2-succinyl-5-enolpyruvyl-6-hydroxy-3-cyclohexene-1-carboxylate synthase (R08165), EC 2.2.1.9
   alpha-Ketoglutarate, 2-Oxoglutarate + 2 H+, proton + Isochorismate + 1056.57 prot_Q15KI9 => 2-Succinyl-5-enolpyruvyl-6-hydroxy-3-cyclohexene-1-carboxylate + CO2, carbon dioxide  (chloroplast)
   Genes: At1g68890/At1g68900
   Note: Imported from aragem model, gpr from Uniprot

11. 2-succinyl-6-hydroxy-2,4-cyclohexadiene-1-carboxylate synthase (R08166), EC 4.2.99.20
   2-Succinyl-5-enolpyruvyl-6-hydroxy-3-cyclohexene-1-carboxylate + 0.316337 prot_Q15KI9 => Pyruvate + H+, proton + (1R,6R)-6-Hydroxy-2-succinylcyclohexa-2,4-diene-1-carboxylate  (chloroplast)
   Genes: At1g68890/At1g68900
   Note: Imported from aragem model, gpr from Uniprot

12. dithiothreitol reductase; mechanism unknown; required forphylloquinone biosynthesis (red_dThThr_h)
   NADPH + H+, proton + Oxidized dithiothreitol + 0.44804 prot_standard => NADP+ + Dithiothreitol  (chloroplast)

13. (1R,6R)-6-hydroxy-2-succinylcyclohexa-2,4-diene-1-carboxylate hydrolyase (2-succinylbenzoate-forming) (R04031), EC 4.2.1.113
   (1R,6R)-6-Hydroxy-2-succinylcyclohexa-2,4-diene-1-carboxylate + 0.433019 prot_Q15KI9 => H2O, water + 2-Succinylbenzoate  (chloroplast)
   Genes: At1g68890/At1g68900
   Note: Imported from aragem model, gpr from Uniprot

Genes: At1g30520, At1g68890/At1g68900